seed.pwy420 in an organism or community that the file does not name
Subsystem of Bacillota_E_sp_3 (MetabioinfomicsLab/Sanguineti_2025_code), a genome-scale metabolic model of an organism or community that the file does not name. It holds 28 reactions and 3 genes.

reaction | equation | compartment | EC | gene rule | PMID
rxn00196_c0: 2,5-dioxopentanoate:NADP+ 5-oxidoreductase | H2O + NADP + 2,5-Dioxopentanoate <=> 2 H+ + NADPH + 2-Oxoglutarate | cytosol | 1.2.1.3, 1.1.1.70 | mca_mca_bin_173119_contig_106599_1041_2027 | -
rxn00245_c0: (R,R)-tartrate hydro-lyase (oxaloacetate-forming) | Tartrate => H2O + Oxaloacetate | cytosol | 4.2.1.32 | mca_mca_bin_173119_contig_95829_2860_2021 | -
rxn00506_c0: Acetaldehyde:NAD+ oxidoreductase | H2O + NAD + Acetaldehyde => 2 H+ + NADH + Acetate | cytosol | 1.2.1.3, 1.1.1.70 | mca_mca_bin_173119_contig_106599_1041_2027 | -
rxn00653_c0: 3-aminopropanal:NAD+ oxidoreductase | 2 H+ + NADH + beta-Alanine <=> H2O + NAD + 3-Aminopropanal | cytosol | 1.2.1.3, 1.1.1.70 | mca_mca_bin_173119_contig_106599_1041_2027 | -
rxn01286_c0: D-Glyceraldehyde:NAD+ oxidoreductase | H2O + NAD + D-Glyceraldehyde => 2 H+ + NADH + Glycerate | cytosol | 1.2.1.3, 1.1.1.70 | mca_mca_bin_173119_contig_106599_1041_2027 | -
rxn01011_c0: D-Glycerate:NAD+ 2-oxidoreductase | NAD + Glycerate <=> H+ + NADH + Hydroxypyruvate | cytosol | 1.1.1.29 | mca_mca_bin_173119_contig_162778_903_1 | -
rxn01013_c0: D-Glycerate:NADP+ 2-oxidoreductase | NADP + Glycerate <=> H+ + NADPH + Hydroxypyruvate | cytosol | 1.1.1.81 | mca_mca_bin_173119_contig_162778_903_1 | -
rxn01459_c0: 4-Aminobutyraldehyde:NAD+ oxidoreductase | H2O + NADP + 4-Aminobutanal => 2 H+ + NADPH + GABA | cytosol | 1.2.1.3, 1.1.1.70 | mca_mca_bin_173119_contig_106599_1041_2027 | -
rxn01851_c0: 4-aminobutanal:NAD+ 1-oxidoreductase | H2O + NAD + 4-Aminobutanal => 2 H+ + NADH + GABA | cytosol | 1.2.1.3, 1.1.1.70 | mca_mca_bin_173119_contig_106599_1041_2027 | -
rxn01937_c0: Indole-3-acetaldehyde:NAD+ oxidoreductase | H2O + NAD + Indoleacetaldehyde <=> 2 H+ + NADH + Indoleacetate | cytosol | 1.2.1.3, 1.1.1.70 | mca_mca_bin_173119_contig_106599_1041_2027 | -
rxn02106_c0: 2-Propyn-1-al:NAD+ oxidoreductase | H2O + NAD + 2-Propyn-1-al <=> 2 H+ + NADH + Propynoate | cytosol | 1.2.1.3, 1.1.1.70 | mca_mca_bin_173119_contig_106599_1041_2027 | -
rxn02122_c0: D-Glucuronolactone:NAD+ oxidoreductase | 2 H2O + NAD + Glucurone => 3 H+ + NADH + D-Glucarate | cytosol | 1.2.1.3, 1.1.1.70 | mca_mca_bin_173119_contig_106599_1041_2027 | -
rxn02350_c0: 4-Trimethylammoniobutanal:NAD+ 1-oxidoreductase | H2O + NAD + 4-Trimethylammoniobutanal <=> 2 H+ + NADH + gamma-butyrobetaine | cytosol | 1.2.1.3, 1.1.1.70 | mca_mca_bin_173119_contig_106599_1041_2027 | -
rxn02364_c0: 3,4-Dihydroxyphenylacetaldehyde:NAD+ oxidoreductase | H2O + NAD + Protocatechuatealdehyde <=> 2 H+ + NADH + Homoprotocatechuate | cytosol | 1.2.1.3, 1.1.1.70 | mca_mca_bin_173119_contig_106599_1041_2027 | -
rxn02729_c0: (S)-Methylmalonate semialdehyde:NAD+ oxidoreductase | H2O + NAD + 3-Oxo-2-methylpropanoate <=> 2 H+ + NADH + Methylmalonate | cytosol | 1.2.1.3, 1.1.1.70 | mca_mca_bin_173119_contig_106599_1041_2027 | -
rxn02853_c0: Imidazole acetaldehyde:NAD+ oxidoreductase | H2O + NAD + Imidazole acetaldehyde <=> 2 H+ + NADH + 4-Imidazoleacetate | cytosol | 1.2.1.3, 1.1.1.70 | mca_mca_bin_173119_contig_106599_1041_2027 | -
rxn03106_c0: 3alpha,7alpha-Dihydroxy-5beta-cholestan-26-al:NAD+ oxidoreductase | H2O + NAD + 3alpha,7alpha-Dihydroxy-5beta-cholestan-26-al <=> 2 H+ + NADH + 3alpha,7alpha-Dihydroxy-5beta-cholestanate | cytosol | 1.2.1.3, 1.1.1.70 | mca_mca_bin_173119_contig_106599_1041_2027 | -
rxn03335_c0: 3,4-Dihydroxymandelaldehyde:NAD+ oxidoreductase | H2O + NAD + 3,4-Dihydroxymandelaldehyde <=> 2 H+ + NADH + Dihydroxymandelic acid | cytosol | 1.2.1.3, 1.1.1.70 | mca_mca_bin_173119_contig_106599_1041_2027 | -
rxn03343_c0: 3-Methoxy-4-hydroxyphenylglycolaldehyde:NAD+ oxidoreductase | H2O + NAD + 3-Methoxy-4-hydroxyphenylglycolaldehyde <=> 2 H+ + NADH + Vanillylmandelic acid | cytosol | 1.2.1.3, 1.1.1.70 | mca_mca_bin_173119_contig_106599_1041_2027 | -
rxn03354_c0: 5-Hydroxyindoleacetaldehyde:NAD+ oxidoreductase | H2O + NAD + 5-Hydroxyindoleacetaldehyde <=> 2 H+ + NADH + 5-Hydroxyindoleacetate | cytosol | 1.2.1.3, 1.1.1.70 | mca_mca_bin_173119_contig_106599_1041_2027 | -
rxn03423_c0: N4-Acetylaminobutanal:NAD+ oxidoreductase | H2O + NAD + N4-Acetylaminobutanal <=> 2 H+ + NADH + 4-Acetamidobutanoate | cytosol | 1.2.1.3, 1.1.1.70 | mca_mca_bin_173119_contig_106599_1041_2027 | -
rxn03598_c0: Chloroacetaldehyde:NAD+ oxidoreductase | H2O + NAD + 2-Chloroethanal <=> 2 H+ + NADH + Chloroacetic acid | cytosol | 1.2.1.3, 1.1.1.70 | mca_mca_bin_173119_contig_106599_1041_2027 | -
rxn04234_c0: Aldehyde:NAD+ oxidoreductase | H2O + NAD + Perillaldehyde <=> 2 H+ + NADH + Perillic acid | cytosol | 1.2.1.3, 1.1.1.70 | mca_mca_bin_173119_contig_106599_1041_2027 | -
rxn09975_c0: 1-octanal dehydrogenase (NAD+) | H2O + NAD + octanal <=> 2 H+ + NADH + octanoate | cytosol | 1.2.1.3, 1.1.1.70 | mca_mca_bin_173119_contig_106599_1041_2027 | -
rxn19124_c0: fatty aldehyde dehydrogenase | H2O + NAD + 1-Octanal <=> 2 H+ + NADH + octanoate | cytosol | 1.2.1.3, 1.1.1.70 | mca_mca_bin_173119_contig_106599_1041_2027 | -
rxn31363_c0: aldehyde dehydrogenase, putative / antiquitin, putative | H2O + NADP + Acetaldehyde => 2 H+ + NADPH + Acetate | cytosol | 1.2.1.3, 1.1.1.70 | mca_mca_bin_173119_contig_106599_1041_2027 | -
rxn33160_c0: 3-Butyn-1-al:NAD+ oxidoreductase | H2O + NAD + 3-Butyn-1-al <=> 2 H+ + NADH + 3-Butynoate | cytosol | 1.2.1.3, 1.1.1.70 | mca_mca_bin_173119_contig_106599_1041_2027 | -
rxn38862_c0: ALDEHYDE DEHYDROGENASE | H2O + NAD + 2-Oxopropanal => 2 H+ + NADH + Pyruvate | cytosol | 1.2.1.3, 1.1.1.70 | mca_mca_bin_173119_contig_106599_1041_2027 | -